Amino sugar and nucleotide sugar metabolism in an organism or community that the file does not name
Subsystem of bin2.fa_assembly.RAST.mdl (vicru93/Community-scale-metabolic-modelling-in-AD), a genome-scale metabolic model of an organism or community that the file does not name. It holds 7 reactions and 15 genes.
The model file names no subsystems; reactions are grouped by the subsystem or pathway that their identifiers have in BiGG, VMH, KEGG or MetaCyc, so a group may be only a fragment of its pathway.

- NADP + UDP-MurNAc <=> NADPH + H+ + UDP-N-acetylglucosamine enolpyruvate in the cytosol. UDP-N-acetylmuramate:NADP+ oxidoreductase (EC 1.1.1.158, 1.3.1.98), encoded by (bin2.fa_assembly.RAST.CDS.778_mRNA and bin2.fa_assembly.RAST.CDS.778) or bin2.fa_assembly.RAST.CDS.778.
- Acetyl-CoA + D-Glucosamine1-phosphate => CoA + H+ + N-Acetyl-D-glucosamine1-phosphate in the cytosol. Acetyl-CoA:D-glucosamine-1-phosphate N-acetyltransferase (EC 2.3.1.157), encoded by bin2.fa_assembly.RAST.CDS.2506.
- UTP + N-Acetyl-D-glucosamine1-phosphate => PPi + UDP-N-acetylglucosamine in the cytosol. UTP:N-acetyl-alpha-D-glucosamine-1-phosphate uridylyltransferase (EC 2.7.7.23), encoded by bin2.fa_assembly.RAST.CDS.2506.
- H2O + UDP-N-acetylglucosamine => UDP + N-Acetyl-D-mannosamine in the cytosol. UDP-N-acetyl-D-glucosamine 2-epimerase (EC 5.1.3.14, 3.2.1.183), encoded by bin2.fa_assembly.RAST.CDS.1525_mRNA and bin2.fa_assembly.RAST.CDS.1525.
- UDP-N-acetylglucosamine <=> UDP-N-acetyl-D-mannosamine in the cytosol. UDP-N-acetyl-D-glucosamine 2-epimerase (EC 5.1.3.14), encoded by bin2.fa_assembly.RAST.CDS.1525_mRNA and bin2.fa_assembly.RAST.CDS.1525.
- UDP-N-acetylglucosamine + Phosphoenolpyruvate => Phosphate + UDP-N-acetylglucosamine enolpyruvate in the cytosol. Phosphoenolpyruvate:UDP-N-acetyl-D-glucosamine 1-carboxyvinyl-transferase (EC 2.5.1.7), encoded by bin2.fa_assembly.RAST.CDS.467_mRNA and bin2.fa_assembly.RAST.CDS.2365 and bin2.fa_assembly.RAST.CDS.2421 and bin2.fa_assembly.RAST.CDS.467 and bin2.fa_assembly.RAST.CDS.2421_mRNA and bin2.fa_assembly.RAST.CDS.2365_mRNA.
- D-Glucosamine1-phosphate <=> D-Glucosamine phosphate in the cytosol. D-Glucosamine 1-phosphate 1,6-phosphomutase (EC 5.4.2.10), encoded by bin2.fa_assembly.RAST.CDS.1964_mRNA and bin2.fa_assembly.RAST.CDS.1526_mRNA and bin2.fa_assembly.RAST.CDS.1526 and bin2.fa_assembly.RAST.CDS.1964.

Genes: bin2.fa_assembly.RAST.CDS.1525_mRNA, bin2.fa_assembly.RAST.CDS.1525, bin2.fa_assembly.RAST.CDS.778_mRNA, bin2.fa_assembly.RAST.CDS.778, bin2.fa_assembly.RAST.CDS.467_mRNA, bin2.fa_assembly.RAST.CDS.2365, bin2.fa_assembly.RAST.CDS.2421, bin2.fa_assembly.RAST.CDS.467, bin2.fa_assembly.RAST.CDS.2421_mRNA, bin2.fa_assembly.RAST.CDS.2365_mRNA, bin2.fa_assembly.RAST.CDS.2506, bin2.fa_assembly.RAST.CDS.1964_mRNA, bin2.fa_assembly.RAST.CDS.1526_mRNA, bin2.fa_assembly.RAST.CDS.1526, bin2.fa_assembly.RAST.CDS.1964